Propanoate metabolism in Escherichia coli KTE233
Subsystem of AGORA2 Escherichia coli KTE233, a genome-scale metabolic model of Escherichia coli KTE233, version 2.01. It holds 17 reactions and 32 genes.

1. 2-Hydroxybutyrate:NAD+ Oxidoreductase (2HBO), EC 1.1.1.27
   2-Hydroxybutyrate + NAD+ ⇌ 2-Oxobutanoate + H+ + NADH  (cytosol)
   Genes: A191_RS14670

2. 2-Oxobutanoate formate lyase (OBTFL), EC 2.3.1.54
   2-Oxobutanoate + CoA → Formate + Propanoyl-CoA  (cytosol)
   Genes: (A191_RS06590 or A191_RS12885 or A191_RS26320 or A191_RS17075) or A191_RS17075

3. 2-Methylcitrate Synthase (MCITS), EC 2.3.3.5
   H2O + Oxaloacetate + Propanoyl-CoA → 2-methylcitrate(3-) + CoA + H+  (cytosol)
   Genes: (WP_001548219.1 or A191_RS08725) or A191_RS12585

4. 2-methylcitrate dehydratase (MCITD), EC 4.2.1.79
   2-methylcitrate(3-) → (Z)-but-2-ene-1,2,3-tricarboxylate + H2O  (cytosol)
   Genes: A191_RS08720 or WP_001275861.1

5. 2-methylisocitrate dehydratase (MICITD), EC 4.2.1.99
   (Z)-but-2-ene-1,2,3-tricarboxylate + H2O → (2S,3R)-3-hydroxybutane-1,2,3-tricarboxylate  (cytosol)

6. methylisocitrate lyase (MCITL2), EC 4.1.3.30
   (2S,3R)-3-hydroxybutane-1,2,3-tricarboxylate ⇌ Pyruvate + Succinate  (cytosol)
   Genes: WP_000052202.1 or A191_RS08730

7. Malonyl CoA pyruvate carboxytransferase (MALCOAPYRCT)
   Malonyl-CoA + Pyruvate ⇌ Acetyl-CoA + Oxaloacetate  (cytosol)
   Genes: A191_RS11195

8. S 2 Methyl 3 oxopropanoyl CoA pyruvate carboxyltransferase (PYRCT)
   (S)-methylmalonyl-CoA(5-) + Pyruvate ⇌ Oxaloacetate + Propanoyl-CoA  (cytosol)
   Genes: A191_RS11195

9. Propanoyl-CoA:acetyl-CoA C-acyltransferase (PPCOACAT)
   choloyl-CoA(4-) + Propanoyl-CoA ⇌ 3alpha,7alpha,12alpha-trihydroxy-24-oxo-5beta-cholestan-26-oyl-CoA(4-) + CoA  (cytosol)
   Genes: WP_024194765.1 or A191_RS08680

10. Phosphate acetyltransferase (PTA2), EC 2.3.1.8
   phosphate + Propanoyl-CoA → CoA + Propanoyl phosphate  (cytosol)
   Genes: WP_001547597.1 or WP_000086722.1 or A191_RS21280

11. Propionate kinase (PPAKr), EC 2.7.2.1
   ADP + Propanoyl phosphate ⇌ ATP + Propionate  (cytosol)
   Genes: (A191_RS21285 or WP_000095707.1 or A191_RS17070) or A191_RS17070 or A191_RS17070

12. Acetate Coenzyme A Ligase (ADP-Forming) (ACCOAL), EC 6.2.1.13
   ATP + CoA + Propionate → ADP + phosphate + Propanoyl-CoA  (cytosol)
   Genes: (A191_RS12030 or WP_000078238.1) and (A191_RS08715 or WP_001548220.1)

13. Acetyl Coenzyme A Synthase (Propionate) (ACS2), EC 6.2.1.17
   ATP + CoA + Propionate → AMP + Propanoyl-CoA + Diphosphate  (cytosol)
   Genes: A191_RS08715 or WP_001548220.1

14. 3-Hydroxypropionate Dehydrogenase (3HPPD), EC 1.1.1.59
   3-hydroxypropionate + NAD+ ⇌ H+ + 3-oxopropanoate + NADH  (cytosol)
   Genes: A191_RS03115

15. 3-Oxopropanoate:NADP+ oxidoreductase (decarboxylating, CoA-acetylating) (MMSAD5)
   CoA + 3-oxopropanoate + NADP+ ⇌ H+ + Malonyl-CoA + NADPH  (cytosol)
   Genes: A191_RS15400 or WP_000799956.1

16. Acetoacetyl Coenzyme A:Acetate Coa-Transferase (AACOAT), EC 6.2.1.16
   Acetoacetate + ATP + CoA → Acetoacetyl-CoA + AMP + Diphosphate  (cytosol)
   Genes: (WP_001295492.1 or A191_RS01765) and unknown gene

17. Methylmalonyl-CoA mutase (MMM2r), EC 5.4.99.2
   Succinyl-CoA ⇌ (R)-methylmalonyl-CoA(5-)  (cytosol)
   Genes: A191_RS18225 or WP_001547710.1

Genes: A191_RS14670, A191_RS03115, WP_001295492.1, A191_RS01765, A191_RS12030, WP_000078238.1, A191_RS08715, WP_001548220.1, A191_RS11195, A191_RS08720, WP_001275861.1, WP_000052202.1, A191_RS08730, WP_001548219.1, A191_RS08725, A191_RS12585, A191_RS18225, WP_001547710.1, A191_RS15400, WP_000799956.1, A191_RS06590, A191_RS12885, A191_RS26320, A191_RS17075, A191_RS21285, WP_000095707.1, A191_RS17070, WP_024194765.1, A191_RS08680, WP_001547597.1, WP_000086722.1, A191_RS21280